One subsystem of AGORA 1.03 Staphylococcus hominis subsp. hominis C80, a genome-scale metabolic model of Staphylococcus hominis subsp. hominis C80: 9 reactions and 7 genes.

1. acetyl-CoA C-acyltransferase (butanoyl-CoA) (r), EC 2.3.1.16, 2.3.1.9
   Acetyl-CoA + Butanoyl-CoA <=> 3-Oxohexanoyl-CoA + CoA  (cytosol)
   Genes: (g.1455.peg.46 or g.1455.peg.1280) or (g.1455.peg.46 or g.1455.peg.1280)

2. acetyl-CoA C-acyltransferase (hexanoyl-CoA) (r), EC 2.3.1.9
   Acetyl-CoA + Hexanoyl-CoA (n-C6:0CoA) <=> 3-Oxooctanoyl-CoA + CoA  (cytosol)
   Genes: g.1455.peg.1280 or g.1455.peg.46

3. acetyl-CoA C-acyltransferase (octanoyl-CoA) (r), EC 2.3.1.16, 2.3.1.9
   Acetyl-CoA + Octanoyl-CoA (n-C8:0CoA) <=> 3-Oxodecanoyl-CoA + CoA  (cytosol)
   Genes: g.1455.peg.46 or g.1455.peg.1280

4. acetyl-CoA C-acyltransferase (decanoyl-CoA) (r), EC 2.3.1.9
   Acetyl-CoA + Decanoyl-CoA (n-C10:0CoA) <=> 3-Oxododecanoyl-CoA + CoA  (cytosol)
   Genes: g.1455.peg.1280 or g.1455.peg.46

5. acetyl-CoA C-acyltransferase (dodecanoyl-CoA) (r), EC 2.3.1.16, 2.3.1.9
   Acetyl-CoA + Dodecanoyl-CoA (n-C12:0CoA) <=> 3-Oxotetradecanoyl-CoA + CoA  (cytosol)
   Genes: g.1455.peg.1280 or g.1455.peg.46

6. acetyl-CoA C-acyltransferase (tetradecanoyl-CoA) (r), EC 2.3.1.155, 2.3.1.16, 2.3.1.9
   Acetyl-CoA + Tetradecanoyl-CoA (n-C14:0CoA) <=> 3-oxopalmitoyl-CoA(4-) + CoA  (cytosol)
   Genes: g.1455.peg.46 or g.1455.peg.1280

7. Acetyl Coenzyme A Carboxylase, EC 6.4.1.2
   Acetyl-CoA + ATP + Bicarbonate => ADP + H+ + Malonyl-CoA + phosphate  (cytosol)
   Genes: g.1455.peg.691 or g.1455.peg.901

8. Malonyl Coenzyme A-Acp Transacylase, EC 2.3.1.-, 2.3.1.0, 2.3.1.39
   acyl carrier protein + Malonyl-CoA <=> CoA + Malonyl-[acyl-carrier protein]  (cytosol)
   Genes: g.1455.peg.356

9. Acetyl Coenzyme A Acp Transacylase, EC 2.3.1.-, 2.3.1.179, 2.3.1.180
   acyl carrier protein + Acetyl-CoA <=> Acetyl-ACP + CoA  (cytosol)
   Genes: g.1455.peg.768 and g.1455.peg.924

Subsystem: Fatty acid oxidation